AGORA2 Acinetobacter lwoffii CIP 70 31: Pentose and glucuronate interconversions
Organism: Acinetobacter lwoffii CIP 70 31
9 reactions and 11 genes.

reaction | equation | compartment | EC | gene rule | PMID
A5PISO: arabinose-5-phosphate isomerase | D-ribulose 5-phosphate(2-) ⇌ D-Arabinose 5-phosphate | cytosol | 5.3.1.13 | F924_RS11715 | -
ABNTHL: D-Arabinonate hydro-lyase | D-Arabinonate ⇌ 2-Dehydro-3-deoxy-D-xylonate + H2O | cytosol | - | WP_004726755.1 | -
DRIBI: D ribose aldose ketose isomerase | D-ribose ⇌ D-ribulose | cytosol | - | F924_RS07275 | -
GLHAH: D-Galactono-1,4-lactone hydroxyacylhydrolase | gamma-D-Galactonolactone + H2O ⇌ D-Galactonate + H+ | cytosol | - | WP_005103977.1 | -
GUI1: glucuronate isomerase (D-glucuronate) | D-glucuronate ⇌ D-Fructuronate | cytosol | 5.3.1.12 | hisA | -
GUI2: glucuronate isomerase (D-galacturonate) | D-Galacturonate ⇌ D-Tagaturonate | cytosol | 5.3.1.12 | hisA | -
RB5PE: L-ribulose-5-phosphate 3-epimerase | L-Ribulose 5-phosphate ⇌ L-Xylulose 5-phosphate | cytosol | 5.1.3.22, 5.-.-.- | 1217667.3.2056_38.peg | -
UDPGDr: UDPglucoseNAD+ oxidoreductase | H2O + 2 NAD+ + UDPglucose ⇌ 3 H+ + 2 NADH + UDP-D-glucuronate | cytosol | 1.1.1.22 | F924_RS06785 or (F924_RS15905 or F924_RS15990) | -
XYLI1: xylose isomerase | aldehydo-D-xylose ⇌ D-xylulose | cytosol | 5.3.1.5 | F924_RS15995 or WP_005105050.1 | -

Genes: F924_RS11715, WP_004726755.1, F924_RS07275, WP_005103977.1, hisA, 1217667.3.2056_38.peg, F924_RS06785, F924_RS15905, F924_RS15990, F924_RS15995, WP_005105050.1